Path2Models BMID000000141048: Glucosinolate biosynthesis
Organism: Yersinia pestis (strain Z176003)
3 reactions and 3 genes.
The model assigns no subsystems; reactions are grouped by the KEGG pathway of their KEGG reaction, so a group may be only a fragment of its pathway. Arrows are two-way because the pipeline did not curate directions.

1. L-Valine:2-oxoglutarate aminotransferase, EC 2.6.1.42, 2.6.1.6
   3-methyl-2-oxobutanoate + L-glutamate ⇌ L-valine zwitterion + 2-oxoglutarate  (intracellular)
   Genes: YPZ3_3441 or YPZ3_2261 or YPZ3_3501

2. L-Isoleucine:2-oxoglutarate aminotransferase, EC 2.6.1.42, 2.6.1.67
   2-oxoglutarate + L-isoleucine zwitterion ⇌ (S)-3-methyl-2-oxovalerate + L-glutamate  (intracellular)
   Genes: YPZ3_3441

3. L-Leucine:2-oxoglutarate aminotransferase, EC 2.6.1.42, 2.6.1.6, 2.6.1.67
   4-methyl-2-oxopentanoate + L-glutamate ⇌ L-leucine zwitterion + 2-oxoglutarate  (intracellular)
   Genes: YPZ3_3441

Genes: YPZ3_3441, YPZ3_2261, YPZ3_3501